Phenylalanine, tyrosine and tryptophan biosynthesis in Methylotuvimicrobium alcaliphilum
Subsystem of Methylomicrobium (SergioBordel/ModelsMethanotrophs), a genome-scale metabolic model of Methylotuvimicrobium alcaliphilum. It holds 18 reactions and 10 genes.
The model file names no subsystems; reactions are grouped by the subsystem or pathway that their identifiers have in BiGG, VMH, KEGG or MetaCyc, so a group may be only a fragment of its pathway.

1. Prephenate:NAD+ oxidoreductase(decarboxylating) (rxn01268_c0), EC 1.3.1.12
   NAD + Prephenate → NADH + CO2 + p-hydroxyphenylpyruvate  (cytosol_0)

2. Prephenate:NADP+ oxidoreductase(decarboxylating) (rxn01269_c0), EC 1.3.1.13
   NADP + Prephenate → NADPH + CO2 + p-hydroxyphenylpyruvate  (cytosol_0)
   Genes: 6666666.308629.peg.2641

3. Shikimate NADP plus 3 oxidoreductase (rxn01740_c0), EC 1.1.1.25, 1.1.1.282
   NADP + Shikimate ⇌ NADPH + H+ + 3-Dehydroshikimate  (cytosol_0)
   Genes: 6666666.308629.peg.3698

4. prephenate hydro lyase decarboxylating phenylpyruvate forming (rxn01000_c0), EC 4.2.1.51, 4.2.1.91
   H+ + Prephenate → H2O + CO2 + Phenylpyruvate  (cytosol_0)

5. Phosphoenolpyruvate D erythrose 4 phosphate C 1 carboxyvinyltransferase phosphate hydrolysing 2 carboxy 2 oxoethyl forming (rxn01332_c0), EC 2.5.1.54, 4.1.2.15
   H2O + Phosphoenolpyruvate + D-Erythrose4-phosphate → Phosphate + DAHP  (cytosol_0)

6. 2 Dehydro 3 deoxy D arabino heptonate 7 phosphate phosphate lyase cyclyzing (rxn02212_c0), EC 4.2.3.4
   DAHP → Phosphate + 5-Dehydroquinate  (cytosol_0)
   Genes: 6666666.308629.peg.3441

7. 3-Dehydroquinate hydro-lyase (rxn02213_c0), EC 4.2.1.10
   5-Dehydroquinate → H2O + 3-Dehydroshikimate  (cytosol_0)

8. ATP:shikimate 3-phosphotransferase (rxn01739_c0), EC 2.7.1.71
   ATP + Shikimate → ADP + H+ + 3-phosphoshikimate  (cytosol_0)

9. Phosphoenolpyruvate 3 phosphoshikimate 5 O 1 carboxyvinyl transferase (rxn02476_c0), EC 2.5.1.19
   Phosphoenolpyruvate + 3-phosphoshikimate ⇌ Phosphate + 5-O--1-Carboxyvinyl-3-phosphoshikimate  (cytosol_0)

10. 5 O 1 Carboxyvinyl 3 phosphoshikimate phosphate lyase chorismate forming (rxn01255_c0), EC 4.2.3.5
   5-O--1-Carboxyvinyl-3-phosphoshikimate → Phosphate + Chorismate  (cytosol_0)
   Genes: 6666666.308629.peg.1636

11. Chorismate pyruvate-lyase (amino-accepting) (rxn00727_c0), EC 4.1.3.27
   L-Glutamine + Chorismate → Pyruvate + L-Glutamate + H+ + Anthranilate  (cytosol_0)
   Genes: 6666666.308629.peg.161

12. N 5 Phospho D ribosylanthranilate pyrophosphate phosphoribosyl transferase (rxn00791_c0), EC 2.4.2.18
   Anthranilate + PRPP → PPi + H+ + N-5-phosphoribosyl-anthranilate  (cytosol_0)
   Genes: 6666666.308629.peg.159

13. N-(5-Phospho-beta-D-ribosyl)anthranilate ketol-isomerase (rxn02508_c0), EC 5.3.1.24
   N-5-phosphoribosyl-anthranilate ⇌ 1-(2-carboxyphenylamino)-1-deoxyribulose 5-phosphate  (cytosol_0)
   Genes: 6666666.308629.peg.1563

14. 1 2 Carboxyphenylamino 1 deoxy D ribulose 5 phosphate carboxy lyasecyclizing (rxn02507_c0), EC 4.1.1.48
   H+ + 1-(2-carboxyphenylamino)-1-deoxyribulose 5-phosphate → H2O + CO2 + Indoleglycerol phosphate  (cytosol_0)

15. 1S 2R 1 C indol 3 ylglycerol 3 phosphate D glyceraldehyde 3 phosphate lyase (rxn01682_c0), EC 4.1.2.8, 4.2.1.20
   Indoleglycerol phosphate ⇌ Glyceraldehyde3-phosphate + indol  (cytosol_0)
   Genes: 6666666.308629.peg.1564 or 6666666.308629.peg.3700 or 6666666.308629.peg.1565

16. L serine hydro lyase adding indole L tryptophan forming (rxn00474_c0), EC 4.2.1.122, 4.2.1.20
   L-Serine + indol → H2O + L-Tryptophan  (cytosol_0)
   Genes: 6666666.308629.peg.1564 or 6666666.308629.peg.3700 or 6666666.308629.peg.1565

17. chorismate pyruvate lyase amino accepting anthranilate forming (rxn00726_c0), EC 4.1.3.27
   NH3 + Chorismate → H2O + Pyruvate + H+ + Anthranilate  (cytosol_0)
   Genes: 6666666.308629.peg.161

18. L arogenate hydro lyase decarboxylating L phenylalanine forming (rxn00490_c0), EC 4.2.1.51, 4.2.1.91
   H+ + Pretyrosine → H2O + CO2 + L-Phenylalanine  (cytosol_0)